One subsystem of I46 (AGStecher/OMM12-Resource), a genome-scale metabolic model of [Clostridium] innocuum: 8 reactions and 4 genes.

1. L-Aspartate:2-oxoglutarate aminotransferase, EC 2.6.1.1
   2-Oxoglutarate + L-Aspartate ⇌ L-Glutamate + Oxaloacetate  (cytosol)
   Genes: QQR28024_1

2. L-Phenylalanine:2-oxoglutarate aminotransferase, EC 2.6.1.1, 2.6.1.57, 2.6.1.27
   2-Oxoglutarate + L-Phenylalanine ⇌ L-Glutamate + Phenylpyruvate  (cytosol)
   Genes: QQR27330_1 or QQR28024_1

3. L-Tyrosine:2-oxoglutarate aminotransferase, EC 2.6.1.1
   2-Oxoglutarate + L-Tyrosine ⇌ L-Glutamate + p-hydroxyphenylpyruvate  (cytosol)
   Genes: QQR27330_1 or QQR28024_1

4. L-Cysteine:2-oxoglutarate aminotransferase, EC 2.6.1.1
   2-Oxoglutarate + L-Cysteine ⇌ L-Glutamate + Mercaptopyruvate  (cytosol)
   Genes: QQR28024_1

5. L-Cysteate:2-oxoglutarate aminotransferase, EC 2.6.1.1
   2-Oxoglutarate + L-Cysteate ⇌ L-Glutamate + 3-Sulfopyruvate  (cytosol)
   Genes: QQR28024_1

6. 3-Sulfino-L-alanine:2-oxoglutarate aminotransferase, EC 2.6.1.1
   2-Oxoglutarate + 3-Sulfinoalanine ⇌ L-Glutamate + 3-Sulfinopyruvate  (cytosol)
   Genes: QQR28024_1

7. L-erythro-4-Hydroxyglutamate:2-oxoglutarate aminotransferase, EC 2.6.1.1
   2-Oxoglutarate + (2S,4R)-2-amino-4-hydroxypentanedioate ⇌ L-Glutamate + (2R)-2-hydroxy-4-oxopentanedioate  (cytosol)
   Genes: QQR28024_1

8. L-Aspartate ammonia-lyase, EC 4.3.1.1
   L-Aspartate → NH3 + Fumarate  (cytosol)
   Genes: QQR26629_1 or QQR27207_1

Genes: QQR28024_1, QQR26629_1, QQR27207_1, QQR27330_1

Subsystem: L-glutamate degradation II